One subsystem of Path2Models BMID000000142831, a genome-scale metabolic model of Providencia stuartii (strain MRSN 2154): 4 reactions and 1 gene.
The model assigns no subsystems; reactions are grouped by the KEGG pathway of their KEGG reaction, so a group may be only a fragment of its pathway. Arrows are two-way because the pipeline did not curate directions.

reaction | equation | compartment | EC | gene rule | PMID
Plasmanylcholine 2-acylhydrolase | 1-alkyl-sn-glycero-3-phosphocholine + fatty acid anion ⇌ 2-acyl-1-alkyl-sn-glycero-3-phosphocholine + H2O | intracellular | 3.1.1.4 | S70_11815 | -
Acyl-CoA:1-alkyl-sn-glycero-3-phosphocholine O-acyltransferase | 1-alkyl-sn-glycero-3-phosphocholine + acyl-CoA ⇌ CoA + 2-acyl-1-alkyl-sn-glycero-3-phosphocholine | intracellular | 2.3.1.23, 2.3.1.63 | S70_11815 | -
Plasmenylethanolamine 2-acylhydrolase | 1-(alk-1-enyl)-sn-glycero-3-phosphoethanolamine + fatty acid anion ⇌ 1-(alk-1-enyl)-2-acyl-sn-glycero-3-phosphoethanolamine + H2O | intracellular | 3.1.1.4 | S70_11815 | -
Acyl-CoA:1-alkenylglycerophosphoethanolamine O-acyltransferase | CoA + 1-(alk-1-enyl)-2-acyl-sn-glycero-3-phosphoethanolamine ⇌ acyl-CoA + 1-(alk-1-enyl)-sn-glycero-3-phosphoethanolamine | intracellular | 2.3.1.121 | S70_11815 | -

Subsystem: Ether lipid metabolism